One subsystem of AGORA2 Acinetobacter radioresistens DSM 6976, a genome-scale metabolic model of Acinetobacter radioresistens DSM 6976, version 2.01: 4 reactions and 1 gene.

reaction | equation | compartment | EC | gene rule | PMID
GD1b synthase | CMP-N-acetyl-beta-neuraminate(2-) + ganglioside GM1 <=> CMP + GD1b + proton | cytosol | - | F939_RS06365 | -
GD2 synthase | N-Acetyl-D-galactosaminyl-1,4-beta-N-acetylneuraminyl-2,3-alpha-D- galactosyl-1,4-beta-D-glucosylceramide + CMP-N-acetyl-beta-neuraminate(2-) <=> CMP + GD2 + proton | cytosol | - | F939_RS06365 | -
GQ1 synthase | CMP-N-acetyl-beta-neuraminate(2-) + GT1a <=> CMP + GQ1 + proton | cytosol | - | F939_RS06365 | -
GT1b synthase | CMP-N-acetyl-beta-neuraminate(2-) + N-acetylneuraminosyl-D-galactosyl-N-acetyl-D-galactosaminyl-(N-acetylneuraminosyl)-D-galactosyl-D-glucosylceramide dianion <=> CMP + GT1b + proton | cytosol | - | F939_RS06365 | -

Subsystem: O-glycan degradation